Transporter in Faecalibacterium prausnitzii
Subsystem of Faecalibacterium prausnitzii A2-165 (pvilaca/metabolicmodels), a genome-scale metabolic model of Faecalibacterium prausnitzii. It holds 12 reactions.

1. ammonia reversible transport (periplasm) (NH4tpp)
   Ammonium [extraorganism] ⇌ Ammonium [cytosol]

2. phosphate transport via ABC system (uptake, periplasm) (PIuabcpp), EC 3.6.3.27
   ATP [cytosol] + H2O [cytosol] + Phosphate [extraorganism] → ADP [cytosol] + H+ [cytosol] + 2 Phosphate [cytosol]

3. H2O transport via diffusion (periplasm) (H2Otpp)
   H2O [cytosol] ⇌ H2O [extraorganism]

4. acetate reversible transport via proton symport (periplasm) (ACt2rpp)
   Acetate [extraorganism] → Acetate [cytosol]

5. CO2 transporter via diffusion (periplasm) (CO2tpp)
   CO2 [extraorganism] ⇌ CO2 [cytosol]

6. Butyrate (Ex_Butyrate_1)
   H+ [cytosol] + Butyrate [cytosol] → H+ [extraorganism] + Butyrate [extraorganism]

7. L-lactate reversible transport via proton symport (periplasm) (LACt2rpp)
   H+ [extraorganism] + L-Lactate [extraorganism] ⇌ H+ [cytosol] + L-Lactate [cytosol]

8. succinate transport out via proton antiport (periplasm) (SUCCt3pp)
   Succinate [cytosol] → Succinate [extraorganism]

9. formate transport via diffusion (cytoplasm to periplasm) (FORtppi)
   H+ [cytosol] + Formate [cytosol] → H+ [extraorganism] + Formate [extraorganism]

10. EXGlucoaldehyde_e
   Glycolaldehyde [cytosol] ⇌ Glycolaldehyde [extraorganism]

11. h2s transport via diffusion (extracellular to periplasm) (H2Stex)
   Hydrogen sulfide [extraorganism] ⇌ Hydrogen sulfide [cytosol]

Boundary reactions, extraorganism, both ways: H+.